49688 (SBRG/Pseudomonas_putida_GEMs): Cell Envelope Biosynthesis, Cellulose Metabolism
Organism: an organism or community that the file does not name
3 reactions and 4 genes.
The model file names no subsystems; reactions are grouped by the subsystem or pathway that their identifiers have in BiGG, VMH, KEGG or MetaCyc, so a group may be only a fragment of its pathway.

1. cellulose synthase UDP forming (CELLS), EC 2.4.1.12
   H2O [cytosol] + 4 UDPglucose [cytosol] -> Cellulose (n=4 repeating units) [compartment p] + 4 H+ [cytosol] + 4 UDP [cytosol]
   Genes: 12633_02138 or 12633_02140

2. Endo 1 4 D glucanase cellolose (CELASEpp), EC 3.2.1.4
   Cellulose (n=4 repeating units) + H2O -> 2 Cellobiose  (compartment p)
   Genes: bcsZ [PP_2637]

3. beta glucosidase periplasmic (BGLApp), EC 3.2.1.21
   Cellobiose + H2O -> 2 D-Glucose  (compartment p)
   Genes: PP_1403